Pathway: Butanoate metabolism - Vibrio sp. HB236076
KEGG pathway vih00650
Organism: Vibrio sp. HB236076 (Prokaryotes > Bacteria > other Gammaproteobacteria > Vibrio)
The steps and any description are KEGG's general ones. This genome's genes are matched to them by orthology.
Only part of this genome's gene assignments is listed here.
Class: Metabolism > Carbohydrate metabolism

Reactions:
- Acetyl-CoA <=> Acetoacetyl-CoA. 2 Acetyl-CoA <=> CoA + Acetoacetyl-CoA (R00238, EC 2.3.1.9). Catalysed by acetyl-CoA C-acetyltransferase: AB0763_00800, AB0763_06540.
- Succinate <=> Fumarate. Quinone + Succinate <=> Hydroquinone + Fumarate (R02164, EC 1.3.5.1). Catalysed by succinate dehydrogenase flavoprotein subunit: sdhA (AB0763_09425); succinate dehydrogenase cytochrome b subunit: sdhC (AB0763_09435); succinate dehydrogenase membrane anchor subunit: sdhD (AB0763_09430).
- Pyruvate => Acetyl-CoA. Acetyl-CoA + Formate <=> CoA + Pyruvate (R00212, EC 2.3.1.54). Catalysed by formate C-acetyltransferase: pflB (AB0763_05675).
- Pyruvate => (S)-2-Acetolactate. (S)-2-Acetolactate + CO2 <=> 2 Pyruvate (R00226, EC 2.2.1.6). Catalysed by acetolactate synthase I/III small subunit: ilvN (AB0763_02870); acetolactate synthase II small subunit: ilvM (AB0763_13160).
- Butanal => Butanoyl-CoA. Butanal + CoA + NAD+ <=> Butanoyl-CoA + NADH + H+ (R01172, EC 1.2.1.10). Catalysed by acetaldehyde dehydrogenase / alcohol dehydrogenase: adhE (AB0763_08700).
- Crotonoyl-CoA => Butanoyl-CoA. Butanoyl-CoA + NAD+ <=> Crotonoyl-CoA + NADH + H+ (R01171, EC 1.3.1.44). Catalysed by enoyl-[acyl-carrier protein] reductase / trans-2-enoyl-CoA reductase (NAD+): fabV (AB0763_07915).
- Crotonoyl-CoA <=> (S)-3-Hydroxybutanoyl-CoA. (S)-3-Hydroxybutanoyl-CoA <=> Crotonoyl-CoA + H2O (R03026, EC 4.2.1.17). Catalysed by 3-hydroxyacyl-CoA dehydrogenase / enoyl-CoA hydratase / 3-hydroxybutyryl-CoA epimerase: fadJ (AB0763_04820); 3-hydroxyacyl-CoA dehydrogenase / enoyl-CoA hydratase / 3-hydroxybutyryl-CoA epimerase / enoyl-CoA isomerase: fadB (AB0763_00075).
- (S)-3-Hydroxybutanoyl-CoA <=> Acetoacetyl-CoA. (S)-3-Hydroxybutanoyl-CoA + NAD+ <=> Acetoacetyl-CoA + NADH + H+ (R01975, EC 1.1.1.35). Catalysed by 3-hydroxyacyl-CoA dehydrogenase / enoyl-CoA hydratase / 3-hydroxybutyryl-CoA epimerase: fadJ; 3-hydroxyacyl-CoA dehydrogenase / enoyl-CoA hydratase / 3-hydroxybutyryl-CoA epimerase / enoyl-CoA isomerase: fadB.
- (S)-3-Hydroxybutanoyl-CoA <=> (R)-3-Hydroxybutanoyl-CoA (R03276, EC 5.1.2.3). Catalysed by 3-hydroxyacyl-CoA dehydrogenase / enoyl-CoA hydratase / 3-hydroxybutyryl-CoA epimerase: fadJ; 3-hydroxyacyl-CoA dehydrogenase / enoyl-CoA hydratase / 3-hydroxybutyryl-CoA epimerase / enoyl-CoA isomerase: fadB.
- Glutaconyl-1-CoA => Crotonoyl-CoA. Glutaconyl-1-CoA <=> Crotonoyl-CoA + CO2 (R03028, EC 1.3.8.6, 7.2.4.5). Catalysed by carboxybiotin decarboxylase: AB0763_11190.
